Butanoate metabolism in Yarrowia lipolytica
Subsystem of Genome-scale model of Yarrowia lipolytica W29 (Wheeldon-Lab/iyali26_gem), a genome-scale metabolic model of Yarrowia lipolytica. It holds 5 reactions and 3 genes.

1. 4-aminobutanoate:2-oxoglutarate aminotransferase, EC 2.6.1.19
   2-oxoglutarate + 4-Aminobutanoate <=> L-glutamate + Succinate semialdehyde + H+_p+1  (cytoplasm)
   Genes: YALI1_E21915g

2. glutamate decarboxylase, EC 4.1.1.15
   H+_p+1 + L-glutamate => CO2 + gamma-aminobutyrate  (cytoplasm)
   Genes: YALI1_F11827g

3. 4-aminobutyrate transaminase, EC 2.6.1.19
   2-oxoglutarate + gamma-aminobutyrate => L-glutamate + succinic semialdehyde + H+_p+1  (cytoplasm)
   Genes: YALI1_E21915g

4. succinate-semialdehyde dehydrogenase (NADP), EC 1.2.1.16
   H2O + NADP(+) + succinic semialdehyde => H+_p+1 + NADPH + succinate  (cytoplasm)
   Genes: YALI1_F33681g

5. Succinate-semialdehyde:NADP+ oxidoreductase, EC 1.2.1.16
   H2O + NADP(+) + Succinate semialdehyde => H+_p+1 + NADPH + succinate  (cytoplasm)
   Genes: YALI1_F33681g

Genes: YALI1_E21915g, YALI1_F11827g, YALI1_F33681g